# Carbapenem biosynthesis - Halanaeroarchaeum sulfurireducens M27-SA2
KEGG pathway hsf00332
Organism: Halanaeroarchaeum sulfurireducens M27-SA2 (Prokaryotes > Archaea > Methanobacteriota > Halanaeroarchaeum)
The steps and any description are KEGG's general ones. This genome's genes are matched to them by orthology.
Class: Metabolism > Biosynthesis of other secondary metabolites

[Reactions]
- L-Glutamate => L-Glutamyl 5-phosphate. ATP + L-Glutamate <=> ADP + L-Glutamyl 5-phosphate (R00239, EC 2.7.2.11). Catalysed by glutamate 5-kinase: proB (HLASA_1371).
- L-Glutamyl 5-phosphate => L-Glutamate 5-semialdehyde. L-Glutamate 5-semialdehyde + Orthophosphate + NADP+ <=> L-Glutamyl 5-phosphate + NADPH + H+ (R03313, EC 1.2.1.41). Catalysed by glutamate-5-semialdehyde dehydrogenase: proA (HLASA_1372).
